One subsystem of SRR9222363.asm1 (Gibbons-Lab/2021_microbiome_course_data), a genome-scale metabolic model of an organism or community that the file does not name: 37 reactions and 28 genes.
The model file names no subsystems; reactions are grouped by the subsystem or pathway that their identifiers have in BiGG, VMH, KEGG or MetaCyc, so a group may be only a fragment of its pathway.

- N-Acetyl-L-glutamate + ATP => N-Acetyl-L-glutamyl 5-phosphate + ADP in the cytosol. Acetylglutamate kinase (EC 2.7.2.8), encoded by k141_173_95. Rhea 14629, 14630; KEGG R02649; MetaNetX MNXR95256.
- N-Acetyl-L-glutamate 5-semialdehyde + Nicotinamide adenine dinucleotide phosphate + Phosphate <=> N-Acetyl-L-glutamyl 5-phosphate + H+ + Nicotinamide adenine dinucleotide phosphate - reduced in the cytosol. N-acetyl-g-glutamyl-phosphate reductase (EC 1.2.1.38), encoded by k141_86_141. Rhea 21588, 21589; KEGG R03443; MetaNetX MNXR95530.
- N2-Acetyl-L-ornithine + 2-Oxoglutarate <=> N-Acetyl-L-glutamate 5-semialdehyde + L-Glutamate in the cytosol. Acetylornithine transaminase (EC 2.6.1.11), encoded by k141_36_9 or k141_86_140. Rhea 18049, 18050; KEGG R02283; MetaNetX MNXR95388.
- N-Acetyl-L-glutamate 5-semialdehyde + H2O => Acetate + L-Glutamate 5-semialdehyde in the cytosol. N-acetylornithine deacetylase, encoded by k141_8_95. Rhea 30503, 30504; MetaNetX MNXR101860.
- 2-Oxoglutarate + Ornithine <=> L-Glutamate 5-semialdehyde + L-Glutamate in the cytosol. Ornithine transaminase (EC 2.6.1.13), encoded by k141_36_9 or k141_86_140. Rhea 25160, 25161; KEGG R00667; MetaNetX MNXR102220.
- ATP + L-Glutamate => ADP + L-Glutamate 5-phosphate in the cytosol. Glutamate 5-kinase (EC 2.7.2.11), encoded by k141_86_125 or k141_86_126. Rhea 14877, 14878; KEGG R00239; MetaNetX MNXR100277.
- L-Glutamate 5-phosphate + H+ + Nicotinamide adenine dinucleotide phosphate - reduced => L-Glutamate 5-semialdehyde + Nicotinamide adenine dinucleotide phosphate + Phosphate in the cytosol. Glutamate-5-semialdehyde dehydrogenase (EC 1.2.1.41), encoded by k141_86_125. Rhea 19541, 19542; KEGG R03313; MetaNetX MNXR99896.
- L-Glutamate 5-phosphate + H+ + Nicotinamide adenine dinucleotide - reduced => L-Glutamate 5-semialdehyde + Nicotinamide adenine dinucleotide + Phosphate in the cytosol. Glutamate 5 semialdehyde dehydrogenase (EC 1.2.1.41), encoded by k141_86_125. MetaNetX MNXR99898.
- H2O + L-Prolinylglycine => Glycine + L-Proline in the cytosol. Aminopeptidase (pro-gly), encoded by k141_139_102. Rhea 28799, 28800; MetaNetX MNXR95829.
- Ornithine <=> Ammonium + L-Proline in the cytosol. Ornithine cyclodeaminase (EC 4.3.1.12), encoded by k141_81_150. Rhea 24368, 24369; KEGG R00671; MetaNetX MNXR102218.
- Nicotinamide adenine dinucleotide + L-Proline => 1-Pyrroline-5-carboxylate + 2 H+ + Nicotinamide adenine dinucleotide - reduced in the cytosol. Proline oxidase  L proline  NAD (EC 1.5.1.2, 1.5.99.8), encoded by k141_86_131. Rhea 14105, 14106; KEGG R01248; MetaNetX MNXR102303.
- 1-Pyrroline-5-carboxylate + 2 H2O + Nicotinamide adenine dinucleotide => L-Glutamate + H+ + Nicotinamide adenine dinucleotide - reduced in the cytosol. 1-pyrroline-5-carboxylate dehydrogenase (EC 1.2.1.88, 1.5.1.12), encoded by k141_86_130. Rhea 16417, 16418; KEGG R00707; MetaNetX MNXR102301.
- 1-Pyrroline-5-carboxylate + 2 H+ + Nicotinamide adenine dinucleotide phosphate - reduced => Nicotinamide adenine dinucleotide phosphate + L-Proline in the cytosol. Pyrroline-5-carboxylate reductase (EC 1.5.1.2), encoded by k141_86_133. Rhea 14109, 14110; KEGG R01251; MetaNetX MNXR102302.
- Flavin adenine dinucleotide oxidized + L-Proline => 1-Pyrroline-5-carboxylate + Flavin adenine dinucleotide reduced + H+ in the cytosol. Proline dehydrogenase (EC 1.5.-.-, 1.5.99.8), encoded by k141_86_130. Rhea 26124, 26125; KEGG R10507; MetaNetX MNXR103187.
- 1-Pyrroline-5-carboxylate + 2 H+ + Nicotinamide adenine dinucleotide - reduced => Nicotinamide adenine dinucleotide + L-Proline in the cytosol. Pyrroline-5-carboxylate reductase(nadh) (EC 1.5.1.2, 1.5.99.8), encoded by k141_86_133. Rhea 14105, 14106; KEGG R01248; MetaNetX MNXR102303.
- L-Arginine + H+ => Agmatine + CO2 in the periplasm. Arginine decarboxylase (EC 4.1.1.19), encoded by k141_173_40. Rhea 17641, 17642; KEGG R00566; MetaNetX MNXR95940.
- 2 ATP + L-Glutamine + H2O + Bicarbonate => 2 ADP + Carbamoyl phosphate + L-Glutamate + 2 H+ + Phosphate in the cytosol. Carbamoyl-phosphate synthase (glutamine-hydrolysing) (EC 6.3.5.5), encoded by k141_36_52 or k141_3_92 or k141_84_85 or k141_84_86 or (k141_3_92 and k141_84_86) or (k141_84_85 and k141_84_86) or (k141_84_85 and k141_86_35). Rhea 18633, 18634; KEGG R00575; MetaNetX MNXR96485.
- Carbamoyl phosphate + Ornithine <=> L-Citrulline + H+ + Phosphate in the cytosol. Ornithine carbamoyltransferase (EC 2.1.3.3), encoded by k141_86_124. Rhea 19513, 19514; KEGG R01398; MetaNetX MNXR102137.
- L-Aspartate + ATP + L-Citrulline => AMP + N(omega)-(L-Arginino)succinate + H+ + Diphosphate in the cytosol. Argininosuccinate synthase (EC 6.3.4.5), encoded by k141_86_142 or k141_93_9. Rhea 10932, 10933; KEGG R01954; MetaNetX MNXR138060.
- N(omega)-(L-Arginino)succinate <=> L-Arginine + Fumarate in the cytosol. Argininosuccinate lyase (EC 4.3.2.1), encoded by k141_93_9. Rhea 24020, 24021; KEGG R01086; MetaNetX MNXR138059.
- L-Arginine + H+ => Agmatine + CO2 in the cytosol. Arginine decarboxylase (EC 4.1.1.19), encoded by k141_173_40. Rhea 17641, 17642; KEGG R00566; MetaNetX MNXR95940.
- Agmatine + H2O => Putrescine + Urea in the cytosol. Agmatinase (EC 3.5.3.11), encoded by k141_36_10. Rhea 13929, 13930; KEGG R01157; MetaNetX MNXR95554.
- 2-Oxoglutarate + Putrescine => 4-Aminobutanal + L-Glutamate in the cytosol. Putrescine Transaminase (EC 2.6.1.29, 2.6.1.82), encoded by k141_173_85. Rhea 23816, 23817; KEGG R01155; MetaNetX MNXR103337.
- 4-Aminobutanal + H2O + Nicotinamide adenine dinucleotide => 4-Aminobutanoate + 2 H+ + Nicotinamide adenine dinucleotide - reduced in the cytosol. Aminobutyraldehyde dehydrogenase (EC 1.2.1.-, 1.2.1.19, 1.2.1.3), encoded by k141_86_130 or k141_89_200. Rhea 19105, 19106; KEGG R02549; MetaNetX MNXR95191.
- 4-Aminobutanoate + 2-Oxoglutarate => L-Glutamate + Succinic semialdehyde in the cytosol. 4-aminobutyrate transaminase (EC 2.6.1.19), encoded by k141_173_85 or k141_36_9. Rhea 23352, 23353; KEGG R01648; MetaNetX MNXR95186.
- H2O + Nicotinamide adenine dinucleotide + Succinic semialdehyde => 2 H+ + Nicotinamide adenine dinucleotide - reduced + Succinate in the cytosol. Succinate-semialdehyde dehydrogenase (NAD) (EC 1.2.1.16, 1.2.1.24), encoded by k141_89_200. Rhea 13217, 13218; KEGG R00713; MetaNetX MNXR104540.
- H2O + Nicotinamide adenine dinucleotide phosphate + Succinic semialdehyde => 2 H+ + Nicotinamide adenine dinucleotide phosphate - reduced + Succinate in the cytosol. Succinate-semialdehyde dehydrogenase (NADP) (EC 1.2.1.16, 1.2.1.79), encoded by k141_89_200. Rhea 13213, 13214; KEGG R00714; MetaNetX MNXR104541.
- L-Arginine + Pyruvate <=> 2-Oxoarginine + L-Alanine in the cytosol. L Arginine pyruvate transaminase (EC 2.6.1.84), encoded by k141_3_26. Rhea 13833, 13834; KEGG R08197; MetaNetX MNXR96038.
- L 1 Pyrroline 3 hydroxy 5 carboxylate + 2 H+ + Nicotinamide adenine dinucleotide phosphate - reduced <=> Trans 4 Hydroxy L proline + Nicotinamide adenine dinucleotide phosphate in the cytosol. L hydroxyproline reductase  NADP (EC 1.5.1.12, 1.5.1.2), encoded by k141_86_133. KEGG R03293; MetaNetX MNXR100699.
- 5-Methylthio-D-ribose + ATP => 5-Methylthio-5-deoxy-D-ribose 1-phosphate + ADP + H+ in the cytosol. 5-methylthioribose kinase (EC 2.7.1.100), encoded by k141_86_81. Rhea 22312, 22313; KEGG R04143; MetaNetX MNXR101760.
- 5-Methylthio-5-deoxy-D-ribose 1-phosphate <=> 5-Methylthio-5-deoxy-D-ribulose 1-phosphate in the cytosol. 5-methylthioribose-1-phosphate isomerase (EC 5.3.1.23), encoded by k141_86_81. Rhea 19989, 19990; KEGG R04420; MetaNetX MNXR101759.
- 5-Methylthio-5-deoxy-D-ribulose 1-phosphate => 2,3-diketo-5-methylthio-1-phosphopentane + H2O in the cytosol. 5-Methylthio-5-deoxy-D-ribulose 1-phosphate dehydratase (EC 4.2.1.109), no gene assigned. Rhea 15549, 15550; KEGG R07392; MetaNetX MNXR125830.
- H+ + Ornithine => CO2 + Putrescine in the cytosol. Ornithine Decarboxylase (EC 4.1.1.17), encoded by k141_4_131. Rhea 22964, 22965; KEGG R00670; MetaNetX MNXR102209.
- L 1 Pyrroline 3 hydroxy 5 carboxylate + 2 H2O + Nicotinamide adenine dinucleotide => L erythro 4 Hydroxyglutamate + H+ + Nicotinamide adenine dinucleotide - reduced in the cytosol. L-1-pyrroline-3-hydroxy-5-carboxylate dehydrogenase (EC 1.2.1.88, 1.5.1.12), no gene assigned. Rhea 31155, 31156; KEGG R04444; MetaNetX MNXR102616.
- 2-Oxoglutarate + L erythro 4 Hydroxyglutamate => 4 Hydroxy 2 oxoglutarate + L-Glutamate in the cytosol. L erythro 4 Hydroxyglutamate2 oxoglutarate aminotransferase (EC 2.6.1.23), encoded by k141_3_26 or k141_4_128. MetaNetX MNXR97908.
- L 1 Pyrroline 3 hydroxy 5 carboxylate + Nicotinamide adenine dinucleotide - reduced + 2 H+ => Trans 4 Hydroxy L proline + Nicotinamide adenine dinucleotide in the cytosol. PY5CCR, encoded by k141_86_133.
- L 1 Pyrroline 3 hydroxy 5 carboxylate + Nicotinamide adenine dinucleotide phosphate - reduced + 2 H+ => Trans 4 Hydroxy L proline + Nicotinamide adenine dinucleotide phosphate in the cytosol. PY5CCR2, encoded by k141_86_133.

Subsystem: Arginine and proline metabolism